AGORA2 Enterococcus faecalis UAA906: ROS detoxification
Organism: Enterococcus faecalis UAA906
3 reactions and 3 genes.

- 2 H+ + 2 superoxide -> Hydrogen peroxide + O2 in the cytosol. Superoxide Dismutase (EC 1.15.1.1), encoded by SCQ_RS05275.
- Hydrogen peroxide + Reduced thioredoxin -> 2 H2O + Oxidized thioredoxin in the cytosol. hydrogen peroxide reductase (thioredoxin) (EC 1.11.1.7), encoded by SCQ_RS09880.
- 2 Hydrogen peroxide -> 2 H2O + O2 in the cytosol. Hydrogen-Peroxide:Hydrogen-Peroxide Oxidoreductase Ec:1.11.1.6, encoded by SCQ_RS10475.

Genes: SCQ_RS05275, SCQ_RS09880, SCQ_RS10475